# Cardiolipin Biosynthesis CL(16:1(9Z)/18:4(6Z,9Z,12Z,15Z)/18:1(9Z)/16:0) (SMP0210452)

Organism: Homo sapiens
Category: Metabolite Pathway / Metabolic

## Reactions among these elements
1. Dihydroxyacetone phosphate + NADH => Glycerol 3-phosphate + NAD; catalyst: Glycerol-3-phosphate dehydrogenase [NAD(+)], cytoplasmic (GPD1)
2. LysoPA(16:1(9Z)/0:0) + Stearidonoyl-CoA => Coenzyme A + PA(16:1(9Z)/18:4(6Z,9Z,12Z,15Z)); catalyst: 1-Acyl-sn-glycerol-3-phosphate acyltransferase epsilon

## Proteins
Glycerol-3-phosphate dehydrogenase [NAD(+)], cytoplasmic (GPD1, P21695); 1-Acyl-sn-glycerol-3-phosphate acyltransferase epsilon (AGPAT5, Q9NUQ2); Phosphatidate cytidylyltransferase 2 (CDS2, O95674); CDP-diacylglycerol--glycerol-3-phosphate 3-phosphatidyltransferase, mitochondrial (PGS1, Q32NB8); Phosphatidylglycerophosphatase and protein-tyrosine phosphatase 1 (PTPMT1, Q8WUK0); Cardiolipin synthase (CRLS1, Q9UJA2); Glycerol-3-phosphate acyltransferase

## Genes in the diagram
GPAM

## Metabolites
CDP-DG(18:1(9Z)/16:0); Coenzyme A; Cytidine monophosphate; Cytidine triphosphate; Dihydroxyacetone phosphate; Glycerol 3-phosphate; Hydrogen Ion; LysoPA(16:1(9Z)/0:0); NAD; NADH; PA(16:1(9Z)/18:4(6Z,9Z,12Z,15Z)); PG(16:0/16:0); Phosphate; Pyrophosphate; Stearidonoyl-CoA; Water

## Description
Cardiolipin (CL) is an important component of the inner mitochondrial membrane where it constitutes about 20% of the total lipid composition. It is essential for the optimal function of numerous enzymes that are involved in mitochondrial energy metabolism (Wikipedia). Cardiolipin biosynthesis occurs mainly in the mitochondria, but there also exists an alternative synthesis route for CDP-diacylglycerol that takes place in the endoplasmic reticulum. This second route may supplement this pathway. All membrane-localized enzymes are coloured dark green in the image. First, dihydroxyacetone phosphate (or glycerone phosphate) from glycolysis is used by the cytosolic enzyme glycerol-3-phosphate dehydrogenase [NAD(+)] to synthesize sn-glycerol 3-phosphate. Second, the mitochondrial outer membrane enzyme glycerol-3-phosphate acyltransferase esterifies an acyl-group to the sn-1 position of sn-glycerol 3-phosphate to form 1-acyl-sn-glycerol 3-phosphate (lysophosphatidic acid or LPA). Third, the enzyme 1-acyl-sn-glycerol-3-phosphate acyltransferase converts LPA into phosphatidic acid (PA or 1,2-diacyl-sn-glycerol 3-phosphate) by esterifying an acyl-group to the sn-2 position of the glycerol backbone. PA is then transferred to the inner mitochondrial membrane to continue cardiolipin synthesis. Fourth, magnesium-dependent phosphatidate cytidylyltransferase catalyzes the conversion of PA into CDP-diacylglycerol. Fifth, CDP-diacylglycerol--glycerol-3-phosphate 3-phosphatidyltransferase synthesizes phosphatidylglycerophosphate (PGP). Sixth, phosphatidylglycerophosphatase and protein-tyrosine phosphatase dephosphorylates PGP to form phosphatidylglycerol (PG). Last, cardiolipin synthase catalyzes the synthesis of cardiolipin by transferring a phosphatidyl group from a second CDP-diacylglycerol to PG. It requires a divalent metal cation cofactor.

## References
PMID 16678169, PMID 21173190, PMID 22409430, PMID 16460752, PMID 24549054, PMID 7772607, PMID 14702039, PMID 17974005